One subsystem of EMBL GEMs Agrobacterium rhizogenes OK036, a genome-scale metabolic model of Agrobacterium rhizogenes OK036: 8 reactions and 12 genes.
The model file names no subsystems; reactions are grouped by the subsystem or pathway that their identifiers have in BiGG, VMH, KEGG or MetaCyc, so a group may be only a fragment of its pathway.

1. Agmatine deaminase, EC 3.5.3.12
   Agmatine + H2O -> H+ + Ammonium + N-Carbamoylputrescine  (cytosol)
   Genes: WP_034480946.1

2. N-carbamoylputrescine amidohydrolase
   2 H+ + 2 H2O + N-Carbamoylputrescine -> Bicarbonate + Ammonium + Putrescine  (cytosol)
   Genes: WP_034482055.1

3. Allantoinase, EC 3.5.2.5
   Allantoin + H2O -> Allantoate + H+  (cytosol)
   Genes: WP_034482036.1 or WP_034485660.1 or WP_034488981.1

4. Carbamate kinase, EC 2.7.2.2
   ATP + CO2 + Ammonium <-> ADP + Carbamoyl phosphate + 2 H+  (cytosol)
   Genes: WP_034480260.1

5. GLYCL 2, EC 2.1.2.10
   CO2 + 5,10-Methylenetetrahydrofolate + NADH + Ammonium -> Glycine + NAD+ + 5,6,7,8-Tetrahydrofolate  (cytosol)
   Genes: WP_034476400.1 or WP_034477475.1 or WP_034483627.1

6. Carboxylic acid dissociation
   CO2 + H2O <-> Carbonic acid  (cytosol)
   Genes: WP_034481287.1

7. Ferredoxin-nitrate reductase, EC 1.7.7.2
   2 H+ + Nitrate + 2 Reduced ferredoxin -> H2O + Nitrite + 2 Oxidized ferredoxin  (cytosol)
   Genes: WP_034479712.1

8. Ureidoglycolate hydrolase, EC 3.5.3.19
   2 H+ + H2O + (-)-Ureidoglycolate -> CO2 + Glyoxylate + 2 Ammonium  (cytosol)
   Genes: WP_034476564.1

Genes: WP_034480946.1, WP_034482036.1, WP_034485660.1, WP_034488981.1, WP_034480260.1, WP_034482055.1, WP_034476400.1, WP_034477475.1, WP_034483627.1, WP_034481287.1, WP_034479712.1, WP_034476564.1

Subsystem: Nitrogen metabolism